One subsystem of Generated by homology with MetaCyc database (JunGeng/Microbiota-D3), a genome-scale metabolic model of Amedibacillus dolichus DSM 3991: 5 reactions and 6 genes.

1. 4-hydroxy-tetrahydrodipicolinate synthase, EC 4.3.3.7
   L-aspartate 4-semialdehyde + pyruvate → (2S,4S)-4-hydroxy-2,3,4,5-tetrahydrodipicolinate + H+ + H2O  (system)
   Genes: dapA or dapA or dapA
   Evidence: PMID 20503968
   KEGG R10147, R02292

2. 4-hydroxy-tetrahydrodipicolinate reductase, EC 1.17.1.8
   (2S,4S)-4-hydroxy-2,3,4,5-tetrahydrodipicolinate + NADH-P-OR-NOP + H+ → (S)-2,3,4,5-tetrahydrodipicolinate + NAD(P)+ + H2O  (system)
   Genes: dapB
   Evidence: PMID 4378965
   Rhea 35333; KEGG R04199, R04198

3. diaminopimelate decarboxylase, EC 4.1.1.20
   meso-diaminopimelate + H+ → CO2 + L-lysine  (system)
   Genes: lysA
   Rhea 15102; KEGG R00451

4. aspartate kinase;aspartokinase, EC 2.7.2.4
   ATP + L-aspartate → ADP + L-aspartyl-4-phosphate  (system)
   Genes: EUBDOL_RS02470 or EUBDOL_RS10785
   Rhea 23779; KEGG R00480

5. aspartate semialdehyde dehydrogenase;aspartate-beta-semialdehyde dehydrogenase;aspartate-semialdehyde dehydrogenase, EC 1.2.1.11
   L-aspartate 4-semialdehyde + NADP+ + phosphate ⇌ L-aspartyl-4-phosphate + NADPH + H+  (system)
   Genes: EUBDOL_RS10780
   Rhea 24287; KEGG R02291

Genes: dapA, lysA, dapB, EUBDOL_RS02470, EUBDOL_RS10785, EUBDOL_RS10780

Subsystem: L-lysine biosynthesis VI